EMBL GEMs Calothrix sp PCC 6303: Tyrosine, Tryptophan, and Phenylalanine Metabolism
Organism: Calothrix sp PCC 6303
18 reactions and 25 genes.
The model file names no subsystems; reactions are grouped by the subsystem or pathway that their identifiers have in BiGG, VMH, KEGG or MetaCyc, so a group may be only a fragment of its pathway.

reaction | equation | compartment | EC | gene rule | PMID
3-deoxy-D-arabino-heptulosonate 7-phosphate synthetase | D-Erythrose 4-phosphate + H2O + Phosphoenolpyruvate → 2-Dehydro-3-deoxy-D-arabino-heptonate 7-phosphate + Phosphate | cytosol | 2.5.1.54 | WP_015197763.1 or WP_015198543.1 | -
3-dehydroquinate synthase | 2-Dehydro-3-deoxy-D-arabino-heptonate 7-phosphate → 3-Dehydroquinate + Phosphate | cytosol | 4.2.3.4 | WP_015197560.1 or WP_015199132.1 | -
3-dehydroquinate dehydratase, irreversible | 3-Dehydroquinate → 3-Dehydroshikimate + H2O | cytosol | 4.2.1.10 | WP_015196271.1 or WP_015199325.1 | -
Shikimate dehydrogenase | 3-Dehydroshikimate + H+ + Nicotinamide adenine dinucleotide phosphate - reduced ⇌ Nicotinamide adenine dinucleotide phosphate + Shikimate | cytosol | 1.1.1.282 | WP_015199986.1 | -
Shikimate kinase | ATP + Shikimate → ADP + H+ + Shikimate 5-phosphate | cytosol | 2.7.1.71 | WP_015196796.1 | -
3-phosphoshikimate 1-carboxyvinyltransferase | Phosphoenolpyruvate + Shikimate 5-phosphate ⇌ 5-O-(1-Carboxyvinyl)-3-phosphoshikimate + Phosphate | cytosol | 2.5.1.19 | WP_015199218.1 | -
Chorismate synthase | 5-O-(1-Carboxyvinyl)-3-phosphoshikimate → Chorismate + Phosphate | cytosol | 4.2.3.5 | WP_015195824.1 | -
Anthranilate synthase | Chorismate + L-Glutamine → Anthranilate + L-Glutamate + H+ + Pyruvate | cytosol | 4.1.3.27 | WP_015199567.1 or (WP_015196996.1 and WP_015199567.1) | -
Anthranilate phosphoribosyltransferase | Anthranilate + 5-Phospho-alpha-D-ribose 1-diphosphate → Diphosphate + N-(5-Phospho-D-ribosyl)anthranilate | cytosol | 2.4.2.18 | WP_015196739.1 or WP_015197222.1 or WP_015199567.1 | -
Phosphoribosylanthranilate isomerase (irreversible) | N-(5-Phospho-D-ribosyl)anthranilate → 1-(2-Carboxyphenylamino)-1-deoxy-D-ribulose 5-phosphate | cytosol | 5.3.1.24 | WP_041740833.1 | -
Indole-3-glycerol-phosphate synthase | 1-(2-Carboxyphenylamino)-1-deoxy-D-ribulose 5-phosphate + H+ → C'-(3-Indolyl)-glycerol 3-phosphate + CO2 + H2O | cytosol | 4.1.1.48 | WP_015197619.1 | -
Tryptophan synthase (indoleglycerol phosphate) | C'-(3-Indolyl)-glycerol 3-phosphate + L-Serine → Glyceraldehyde 3-phosphate + H2O + L-Tryptophan | cytosol | 4.2.1.20 | WP_015197770.1 and WP_015199583.1 | -
Phenylalanine transaminase | 2-Oxoglutarate + L-Phenylalanine ⇌ L-Glutamate + Phenylpyruvate | cytosol | 2.6.1.9 | WP_015195840.1 or WP_015197650.1 or WP_015198489.1 or WP_015199053.1 | -
Tyrosine transaminase | 2-Oxoglutarate + L-Tyrosine ⇌ 3-(4-Hydroxyphenyl)pyruvate + L-Glutamate | cytosol | 2.6.1.1, 2.6.1.5, 2.6.1.57 | WP_015195840.1 or WP_015197650.1 or WP_015198489.1 or WP_015199053.1 | -
Chorismate mutase | Chorismate → Prephenate | cytosol | 5.4.99.5 | WP_015197763.1 or WP_041740198.1 | -
Prephenate dehydrogenase | Nicotinamide adenine dinucleotide + Prephenate → 3-(4-Hydroxyphenyl)pyruvate + CO2 + Nicotinamide adenine dinucleotide - reduced | cytosol | 1.3.1.12 | WP_015199615.1 | -
Prephenate dehydratase | H+ + Prephenate → CO2 + H2O + Phenylpyruvate | cytosol | 4.2.1.91 | WP_015197210.1 | -
Indolepyruvate ferredoxin oxidoreductase | Coenzyme A + Indolepyruvate + Ferredoxin (oxidized form 4:2) ⇌ CO2 + H+ + Ferredoxin (reduced form 4:2) + S-2-(indol-3-yl)acetyl-CoA | cytosol | - | - | -